Lactobacillus plantarum strain Nizo2260 (Tjmoutinho/Lactobacillus): Drug metabolism - cytochrome P450
Organism: Lactiplantibacillus plantarum
3 reactions and 5 genes.
The model file names no subsystems; reactions are grouped by the subsystem or pathway that their identifiers have in BiGG, VMH, KEGG or MetaCyc, so a group may be only a fragment of its pathway.

1. 4-hydroxy-5-phenyltetrahydro-1,3-oxazin-2-one:NAD+ oxidoreductase (rxn11838_c), EC 1.1.1.1
   NAD + 4-Hydroxy-5-phenyltetrahydro-1,3-oxazin-2-one <-> NADH + H+ + 5-Phenyl-1,3-oxazinane-2,4-dione  (cytosol)
   Genes: 1590_._235_._peg_._1314 or 1590_._235_._peg_._134 or 1590_._235_._peg_._1472 or 1590_._235_._peg_._1660 or 1590_._235_._peg_._1992

2. alcophosphamide:NAD+ oxidoreductase (rxn11809_c), EC 1.1.1.1
   NADH + H+ + Aldophosphamide <-> NAD + Alcophosphamide  (cytosol)
   Genes: 1590_._235_._peg_._1314 or 1590_._235_._peg_._134 or 1590_._235_._peg_._1472 or 1590_._235_._peg_._1660 or 1590_._235_._peg_._1992

3. 2-phenyl-1,3-propanediol monocarbamate:NAD+ oxidoreductase (rxn11834_c), EC 1.1.1.1
   NAD + 2-Phenyl-1,3-propanediol monocarbamate <-> NADH + H+ + 3-Carbamoyl-2-phenylpropionaldehyde  (cytosol)
   Genes: 1590_._235_._peg_._1314 or 1590_._235_._peg_._134 or 1590_._235_._peg_._1472 or 1590_._235_._peg_._1660 or 1590_._235_._peg_._1992

Genes: 1590_._235_._peg_._1314, 1590_._235_._peg_._134, 1590_._235_._peg_._1472, 1590_._235_._peg_._1660, 1590_._235_._peg_._1992